A KEGG organism pathway
Organism: Helicobacter pylori oki102 (Prokaryotes > Bacteria > Campylobacterota > Helicobacter)
Genes are placed on KEGG's reference pathway by orthology. The organism may not use every step.

## Reactions
- Phosphatidylcholine => (9Z,12Z,15Z)-Octadecatrienoic acid. Phosphatidylcholine + H2O <=> 1-Acyl-sn-glycero-3-phosphocholine + (9Z,12Z,15Z)-Octadecatrienoic acid (R07859, EC 3.1.1.4). Catalysed by phospholipase A1/A2: HPOKI102_04520.
- Phosphatidylcholine => (9Z,12Z,15Z)-Octadecatrienoic acid. Phosphatidylcholine + H2O <=> 2-Acyl-sn-glycero-3-phosphocholine + (9Z,12Z,15Z)-Octadecatrienoic acid (R07860, EC 3.1.1.32). Catalysed by phospholipase A1/A2: HPOKI102_04520.

This pathway is alpha-Linolenic acid metabolism - Helicobacter pylori oki102.
KEGG pathway hpyb00592
Class: Metabolism > Lipid metabolism
